Galactose metabolism in Arcanobacterium haemolyticum DSM 20595
Subsystem of AGORA 1.03 Arcanobacterium haemolyticum DSM 20595, a genome-scale metabolic model of Arcanobacterium haemolyticum DSM 20595. It holds 6 reactions and 4 genes.

reaction | equation | compartment | EC | gene rule | PMID
2-dehydro-3-deoxy-6-phosphogalactonate aldolase | 2-Dehydro-3-deoxy-D-galactonate 6-phosphate <=> Glyceraldehyde 3-phosphate + pyruvate | cytosol | 4.1.2.21, 4.1.2.55 | g.2746.peg.348 | -
b-galactosidase | H2O + Lactose => D-Galactose + D-glucose | cytosol | 3.2.1.108, 3.2.1.23 | g.2746.peg.17 or g.2746.peg.17 | -
Galactokinase | ATP + D-Galactose => ADP + (2R,3R,4S,5R,6R)-3,4,5-trihydroxy-6-(hydroxymethyl)oxan-2-yl phosphate + H+ | cytosol | - | g.2746.peg.401 | -
UDPglucose-Hexose-1-Phosphate Uridylyltransferase | (2R,3R,4S,5R,6R)-3,4,5-trihydroxy-6-(hydroxymethyl)oxan-2-yl phosphate + UDPglucose <=> D-Glucose 1-phosphate + UDP-D-galactose(2-) | cytosol | 2.7.7.12 | - | -
UTP-Glucose-1-Phosphate Uridylyltransferase | D-Glucose 1-phosphate + H+ + UTP <=> Diphosphate + UDPglucose | cytosol | - | unknown gene | -
UDPglucose 4-Epimerase | UDPglucose <=> UDP-D-galactose(2-) | cytosol | 5.1.3.2 | g.2746.peg.64 | -

Genes: g.2746.peg.348, g.2746.peg.401, g.2746.peg.17, g.2746.peg.64